Pathway: Pyrimidine metabolism - Chlamydia trachomatis E/150
KEGG pathway ctk00240
Organism: Chlamydia trachomatis E/150 (Prokaryotes > Bacteria > Chlamydiota > Chlamydia)
Genes are placed on KEGG's reference pathway by orthology. The organism may not use every step.
Class: Metabolism > Nucleotide metabolism

## Pyrimidine ribonucleotide biosynthesis, UMP => UDP/UTP,CDP/CTP (module M00052, complete in this genome)
(1) UMP <=> UDP. ATP + UMP <=> ADP + UDP (R00158, EC 2.7.4.22). Catalysed by uridylate kinase: pyrH (E150_03605).
(2) UDP <=> UTP. ATP + UDP <=> ADP + UTP (R00156, EC 2.7.4.6). Catalysed by nucleoside-diphosphate kinase: ndk (E150_02655).
(3) UTP => CTP. ATP + UTP + Ammonia <=> ADP + Orthophosphate + CTP (R00571, EC 6.3.4.2). Catalysed by CTP synthase: pyrG (E150_00955). Alternatively: ATP + UTP + L-Glutamine + H2O <=> ADP + Orthophosphate + CTP + L-Glutamate (R00573, EC 6.3.4.2). Catalysed by CTP synthase: pyrG.
(4) CTP <=> CDP. ATP + CDP <=> ADP + CTP (R00570, EC 2.7.4.6). Catalysed by nucleoside-diphosphate kinase: ndk.

## Deoxyribonucleotide biosynthesis, ADP/GDP/CDP/UDP => dATP/dGTP/dCTP/dUTP (module M00053, complete in this genome)
(1) ADP => dADP. dADP + Thioredoxin disulfide + H2O <=> Thioredoxin + ADP (R02017, EC 1.17.4.1). Catalysed by ribonucleoside-diphosphate reductase alpha chain: E150_04435; ribonucleoside-diphosphate reductase beta chain: E150_04440.
(2) dADP => dATP. ATP + dADP <=> ADP + dATP (R01137, EC 2.7.4.6). Catalysed by nucleoside-diphosphate kinase: ndk.
(3) New starting compound: GDP => dGDP. dGDP + Thioredoxin disulfide + H2O <=> GDP + Thioredoxin (R02019, EC 1.17.4.1). Catalysed by ribonucleoside-diphosphate reductase alpha chain: E150_04435; ribonucleoside-diphosphate reductase beta chain: E150_04440.
(4) dGDP => dGTP. ATP + dGDP <=> ADP + dGTP (R01857, EC 2.7.4.6). Catalysed by nucleoside-diphosphate kinase: ndk.
(5) New starting compound: CDP => dCDP. dCDP + Thioredoxin disulfide + H2O <=> Thioredoxin + CDP (R02024, EC 1.17.4.1). Catalysed by ribonucleoside-diphosphate reductase alpha chain: E150_04435; ribonucleoside-diphosphate reductase beta chain: E150_04440.
(6) dCDP <=> dCTP. ATP + dCDP <=> ADP + dCTP (R02326, EC 2.7.4.6). Catalysed by nucleoside-diphosphate kinase: ndk.
(7) New starting compound: UDP => dUDP. dUDP + Thioredoxin disulfide + H2O <=> Thioredoxin + UDP (R02018, EC 1.17.4.1). Catalysed by ribonucleoside-diphosphate reductase alpha chain: E150_04435; ribonucleoside-diphosphate reductase beta chain: E150_04440.
(8) dUDP <=> dUTP. ATP + dUDP <=> ADP + dUTP (R02331, EC 2.7.4.6). Catalysed by nucleoside-diphosphate kinase: ndk.

## Pyrimidine deoxyribonucleotide biosynthesis, UDP => dTTP (module M00938, partly present)
(1) UDP => dUDP. Reaction R02018 (E150_04435, E150_04440), as in step 7 of module M00053.
(2) dUDP <=> dUTP. Reaction R02331 (ndk), as in step 8 of module M00053.
(3) dUTP => dUMP. dUTP + H2O <=> dUMP + Diphosphate (R02100, EC 3.6.1.23). Catalysed by dUTP diphosphatase: dut (E150_01520).
(4) dUMP => dTMP. Reaction R02101 or R06613. No gene is listed for this step.
(5) dTMP => dTDP. ATP + dTMP <=> ADP + dTDP (R02094, EC 2.7.4.9). Catalysed by dTMP kinase: tmk (E150_00980).
(6) dTDP <=> dTTP. ATP + dTDP <=> ADP + dTTP (R02093, EC 2.7.4.6). Catalysed by nucleoside-diphosphate kinase: ndk.

## Further reactions
* UMP => Uridine. UMP + H2O <=> Uridine + Orthophosphate (R00963, EC 3.1.3.5). Catalysed by 5'/3'-nucleotidase: surE (E150_01130).
* dUMP => dUDP. ATP + dUMP <=> ADP + dUDP (R02098, EC 2.7.4.9). Catalysed by dTMP kinase: tmk.
* dUMP => Deoxyuridine. dUMP + H2O <=> Deoxyuridine + Orthophosphate (R02102, EC 3.1.3.5). Catalysed by 5'/3'-nucleotidase: surE.
* dTMP => Thymidine. dTMP + H2O <=> Thymidine + Orthophosphate (R01569, EC 3.1.3.5). Catalysed by 5'/3'-nucleotidase: surE.
* dTTP => dTMP. dTTP + H2O <=> dTMP + Diphosphate (R11323, EC 3.6.1.-). Catalysed by nucleoside triphosphate pyrophosphatase: E150_01830.
* UTP => UMP. UTP + H2O <=> UMP + Diphosphate (R00662, EC 3.6.1.-). Catalysed by nucleoside triphosphate pyrophosphatase: E150_01830.
* CTP => CMP. CTP + H2O <=> CMP + Diphosphate (R00515, EC 3.6.1.-). Catalysed by nucleoside triphosphate pyrophosphatase: E150_01830.
* CMP => Cytidine. CMP + H2O <=> Cytidine + Orthophosphate (R00511, EC 3.1.3.5). Catalysed by 5'/3'-nucleotidase: surE.
* CMP <=> CDP. ATP + CMP <=> ADP + CDP (R00512, EC 2.7.4.25). Catalysed by CMP/dCMP kinase: cmk (E150_02390).
* dCMP => Deoxycytidine. dCMP + H2O <=> Deoxycytidine + Orthophosphate (R01664, EC 3.1.3.5). Catalysed by 5'/3'-nucleotidase: surE.
* dCMP <=> dCDP. ATP + dCMP <=> ADP + dCDP (R01665, EC 2.7.4.25). Catalysed by CMP/dCMP kinase: cmk.
* 2'-Deoxy-5-hydroxymethylcytidine-5'-diphosphate => 2'-Deoxy-5-hydroxymethylcytidine-5'-triphosphate. 2'-Deoxy-5-hydroxymethylcytidine-5'-diphosphate + ATP <=> 2'-Deoxy-5-hydroxymethylcytidine-5'-triphosphate + ADP (R00139, EC 2.7.4.6). Catalysed by nucleoside-diphosphate kinase: ndk.
* dCTP => dUTP. dCTP + H2O <=> dUTP + Ammonia (R02325, EC 3.5.4.13). Catalysed by dCTP deaminase: dcd (E150_00205).
* 3'-UMP => Uridine. 3'-UMP + H2O <=> Uridine + Orthophosphate (R01877, EC 3.1.3.6). Catalysed by 5'/3'-nucleotidase: surE.
* 3'-CMP => Cytidine. 3'-CMP + H2O <=> Cytidine + Orthophosphate (R02370, EC 3.1.3.6). Catalysed by 5'/3'-nucleotidase: surE.

## Modules complete in this genome
* Pyrimidine ribonucleotide biosynthesis, UMP => UDP/UTP,CDP/CTP (M00052)
* Deoxyribonucleotide biosynthesis, ADP/GDP/CDP/UDP => dATP/dGTP/dCTP/dUTP (M00053)
